One subsystem of SGB_021 (petemeng/metagenomics-best-practices), a genome-scale metabolic model of an organism or community that the file does not name: 12 reactions and 8 genes.

1. pyruvate:NAD+ 2-oxidoreductase (CoA-acetylating), EC 1.2.1.104
   Pyruvate + NAD + CoA => CO2 + NADH + Acetyl-CoA  (cytosol)
   Genes: SGB_021__k141_35556_7

2. glycine synthase, EC 1.4.4.2
   NAD + Glycine + Tetrahydrofolate => CO2 + NH3 + NADH + 5-10-Methylenetetrahydrofolate  (cytosol)
   Genes: SGB_021__k141_39540_2

3. Dihydrolipoamide:NAD+ oxidoreductase, EC 1.8.1.4
   NAD + Dihydrolipoamide <=> H+ + NADH + Lipoamide  (cytosol)
   Genes: SGB_021__k141_10811_36 or SGB_021__k141_29315_4 or SGB_021__k141_51188_11

4. 2-oxoadipate dehydrogenase complex, EC 1.2.4.2
   H+ + NAD + CoA + 2-Oxoadipate => CO2 + NADH + Glutaryl-CoA  (cytosol)
   Genes: SGB_021__k141_10811_36 or SGB_021__k141_2835_11 or SGB_021__k141_29315_4 or SGB_021__k141_42463_4 or SGB_021__k141_46829_6 or SGB_021__k141_51188_11

5. 2-methylpropanoyl-CoA:enzyme N6-(dihydrolipoyl)lysine S-(2-methylpropanoyl)transferase, EC 2.3.1.168
   Dihydrolipoamide + Isobutyryl-CoA <=> CoA + S-(2-Methylpropionyl)-dihydrolipoamide  (cytosol)
   Genes: SGB_021__k141_42463_4

6. branched chain alpha-keto acid dehydrogenase E2 subunit (din3), EC 2.3.1.168
   Dihydrolipoamide + 2-Methylbutyryl-CoA <=> CoA + S-(2-Methylbutanoyl)-dihydrolipoamide  (cytosol)
   Genes: SGB_021__k141_42463_4

7. branched chain alpha-keto acid dehydrogenase E2 subunit (din3), EC 2.3.1.168
   Dihydrolipoamide + Isovaleryl-CoA <=> CoA + S-(3-Methylbutanoyl)-dihydrolipoamide  (cytosol)
   Genes: SGB_021__k141_42463_4

8. (S)-2-methylbutanoyl-CoA:enzyme N6-(dihydrolipoyl)lysine S-(2-methylbutanoyl)transferase, EC 2.3.1.168
   Dihydrolipoamide + 2-Methylbutyryl-CoA <=> CoA + S-(2-Methylbutanoyl)-dihydrolipoamide-E  (cytosol)
   Genes: SGB_021__k141_42463_4

9. dihydrolipoylprotein:NAD+ oxidoreductase, EC 1.8.1.4
   NAD + Dihydrolipolprotein <=> H+ + NADH + Lipoylprotein  (cytosol)
   Genes: SGB_021__k141_10811_36 or SGB_021__k141_29315_4 or SGB_021__k141_51188_11

10. 3-methylbutanoyl-CoA:enzyme N6-(dihydrolipoyl)lysine S-(3-methylbutanoyl)transferase, EC 2.3.1.168
   Dihydrolipoamide + Isovaleryl-CoA <=> CoA + S-(3-Methylbutanoyl)-dihydrolipoamide-E  (cytosol)
   Genes: SGB_021__k141_42463_4

11. 2-Oxoglutarate dehydrogenase complex, EC 1.2.4.2
   NAD + 2-Oxoglutarate + CoA => CO2 + NADH + Succinyl-CoA  (cytosol)
   Genes: SGB_021__k141_10811_36 or SGB_021__k141_2835_11 or SGB_021__k141_29315_4 or SGB_021__k141_42463_4 or SGB_021__k141_46829_6 or SGB_021__k141_51188_11

12. enzyme N6-(dihydrolipoyl)lysine:NAD+ oxidoreductase, EC 1.8.1.4
   NAD + Dihydrolipoamide-E <=> H+ + NADH + Enzyme N6-(lipoyl)lysine  (cytosol)
   Genes: SGB_021__k141_10811_36 or SGB_021__k141_29315_4 or SGB_021__k141_51188_11

Genes: SGB_021__k141_35556_7, SGB_021__k141_39540_2, SGB_021__k141_10811_36, SGB_021__k141_29315_4, SGB_021__k141_51188_11, SGB_021__k141_2835_11, SGB_021__k141_42463_4, SGB_021__k141_46829_6

Subsystem: 2-oxoisovalerate decarboxylation to isobutanoyl-CoA